Pentose phosphate pathway in Desulfosporosinus cupriresistens
Subsystem of 1633135.0 (lanl/friendlyNets), a genome-scale metabolic model of Desulfosporosinus cupriresistens. It holds 11 reactions and 10 genes.
The model file names no subsystems; reactions are grouped by the subsystem or pathway that their identifiers have in BiGG, VMH, KEGG or MetaCyc, so a group may be only a fragment of its pathway.

- D-Ribose + ATP → ADP + H+ + ribose-5-phosphate in the cytosol. ATP:D-ribose 5-phosphotransferase (EC 2.7.1.15), encoded by WP_068962934.1.
- ribose-5-phosphate ⇌ D-Ribulose5-phosphate in the cytosol. D-ribose-5-phosphate aldose-ketose-isomerase (EC 5.3.1.6), encoded by WP_040412164.1.
- D-Ribulose5-phosphate ⇌ D-Xylulose5-phosphate in the cytosol. D-Ribulose-5-phosphate 3-epimerase (EC 5.1.3.1), encoded by WP_068964298.1.
- Glyceraldehyde3-phosphate + Sedoheptulose7-phosphate ⇌ ribose-5-phosphate + D-Xylulose5-phosphate in the cytosol. Sedoheptulose-7-phosphate:D-glyceraldehyde-3-phosphate glycolaldehyde transferase (EC 2.2.1.1), encoded by WP_068964146.1 or WP_068964148.1.
- ATP + ribose-5-phosphate ⇌ AMP + H+ + PRPP in the cytosol. ATP:D-ribose-5-phosphate diphosphotransferase (EC 2.7.6.1), encoded by WP_009617239.1.
- Ribose 1-phosphate ⇌ ribose-5-phosphate in the cytosol. D-Ribose 1,5-phosphomutase (EC 5.4.2.2, 5.4.2.7), encoded by WP_068966200.1.
- deoxyribose-1-phosphate ⇌ deoxyribose-5-phosphate in the cytosol. 2-Deoxy-D-ribose 1-phosphate 1,5-phosphomutase (EC 5.4.2.7), encoded by WP_068966200.1.
- deoxyribose-5-phosphate ⇌ Acetaldehyde + Glyceraldehyde3-phosphate in the cytosol. 2-deoxy-D-ribose-5-phosphate acetaldehyde-lyase (D-glyceraldehyde-3-phosphate-forming) (EC 4.1.2.4), encoded by WP_176716157.1 or WP_083237007.1.
- Sedoheptulose7-phosphate + Glyceraldehyde3-phosphate ⇌ D-fructose-6-phosphate + D-Erythrose4-phosphate in the cytosol. sedoheptulose-7-phosphate:D-glyceraldehyde-3-phosphate glyceronetransferase (EC 2.2.1.2), encoded by WP_009619535.1.
- Glyceraldehyde3-phosphate + Sedoheptulose7-phosphate → 6-O-phosphonato-beta-D-fructofuranose + D-Erythrose4-phosphate in the cytosol. TRANSALDOL-RXN (EC 2.2.1.2), no gene assigned.
- ADP + H+ + deoxyribose-5-phosphate ⇌ Thyminose + ATP in the cytosol. Deoxyribokinase (EC 2.7.1.15), encoded by WP_068962934.1.

Genes: WP_040412164.1, WP_068962934.1, WP_068964298.1, WP_009619535.1, WP_068966200.1, WP_176716157.1, WP_083237007.1, WP_009617239.1, WP_068964146.1, WP_068964148.1